De Novo Triacylglycerol Biosynthesis TG(18:1(11Z)/22:0/18:4(6Z,9Z,12Z,15Z)) (SMP0154772)

Organism: Bos taurus
Category: Metabolite Pathway / Metabolic
Propagated by homology from SMP0021757

Summary:
A triglyceride (TG, triacylglycerol, TAG, or triacylglyceride) is an ester derived from glycerol and three fatty acids. Triglycerides are the main constituents of body fat in humans and other animals, as well as vegetable fat. They are also present in the blood to enable the bidirectional transference of adipose fat and blood glucose from the liver, and are a major component of human skin oils. (Wikipedia) De novo biosynthesis of triglycerides is also known as the phosphatidic acid pathway, and it is mainly associated with the liver and adipose tissue. All membrane-localized enzymes are coloured dark green in the image. First, dihydroxyacetone phosphate (or glycerone phosphate) from glycolysis is used by the cytosolic enzyme glycerol-3-phosphate dehydrogenase [NAD(+)] to synthesize sn-glycerol 3-phosphate. Second, the mitochondrial outer membrane enzyme glycerol-3-phosphate acyltransferase esterifies an acyl-group to the sn-1 position of sn-glycerol 3-phosphate to form 1-acyl-sn-glycerol 3-phosphate (lysophosphatidic acid or LPA). The next three steps are localized to the endoplasmic reticulum membrane. The enzyme 1-acyl-sn-glycerol-3-phosphate acyltransferase converts LPA into phosphatidic acid (1,2-diacyl-sn-glycerol 3-phosphate) by esterifying an acyl-group to the sn-2 position of the glycerol backbone. Next, magnesium-dependent phosphatidate phosphatase catalyzes the conversion of phosphatidic acid into diacylglycerol. Last, the enzyme diacylglycerol O-acyltransferase synthesizes triacylglycerol from diacylglycerol and a fatty acyl-CoA.

Reactions among these elements:
1. Dihydroxyacetone phosphate + NADH => Glycerol 3-phosphate + NAD; enzyme: Glycerol-3-phosphate dehydrogenase [NAD(+)], cytoplasmic (GPD1)
2. cis-Vaccenoyl-CoA + Glycerol 3-phosphate => Coenzyme A + LysoPA(18:1(11Z)/0:0); enzyme: Glycerol-3-phosphate acyltransferase (GNPAT), glycerol-3-phosphate acyltransferase
3. LysoPA(18:1(11Z)/0:0) + Docosanoyl-CoA => Coenzyme A + PA(18:1(11Z)/22:0); enzyme: 1-Acyl-sn-glycerol-3-phosphate acyltransferase (AGPAT1)
4. PA(18:1(11Z)/22:0) + Water => DG(18:1(11Z)/22:0/0:0) + Phosphate; enzyme: Phosphatidate phosphatase
5. DG(18:1(11Z)/22:0/0:0) + Stearidonoyl-CoA => TG(18:1(11Z)/22:0/18:4(6Z,9Z,12Z,15Z)) + Coenzyme A; enzyme: Diacylglycerol O-acyltransferase

Proteins:
Glycerol-3-phosphate dehydrogenase [NAD(+)], cytoplasmic (GPD1, Q5EA88)

Metabolites:
cis-Vaccenoyl-CoA; Coenzyme A; DG(18:1(11Z)/22:0/0:0); Dihydroxyacetone phosphate; Docosanoyl-CoA; Glycerol 3-phosphate; Hydrogen Ion; LysoPA(18:1(11Z)/0:0); NAD; NADH; PA(18:1(11Z)/22:0); Phosphate; Stearidonoyl-CoA; TG(18:1(11Z)/22:0/18:4(6Z,9Z,12Z,15Z)); Water

References:
PMID 16305752, PMID 16276094, PMID 11860120, PMID 19393038, PMID 11827942, PMID 12077321